L-arginine biosynthesis IV (archaebacteria) in an organism or community that the file does not name
Subsystem of metabolic-reactions (AgileBioFoundry/synelcyc), a genome-scale metabolic model of an organism or community that the file does not name. It holds 3 reactions.
The model file names no subsystems; reactions are grouped by the subsystem or pathway that their identifiers have in BiGG, VMH, KEGG or MetaCyc, so a group may be only a fragment of its pathway.

1. RXN-15007, EC 2.6.1.11
   a [lysine-biosynthesis-protein LysW]-C-terminal-gamma-(L-ornithyl)-L-glutamate + 2-oxoglutarate ⇌ L-glutamate + a [lysine-biosynthesis-protein LysW]-C-terminal-gamma-(L-glutamate 5-semialdehyde-2-yl)-L-glutamate  (CCO-CYTOSOL)

2. RXN-15006, EC 1.2.1.38
   a [lysine-biosynthesis-protein LysW]-C-terminal-gamma-(L-glutamate 5-semialdehyde-2-yl)-L-glutamate + NADP+ + phosphate ⇌ a [lysine-biosynthesis-protein LysW]-C-terminal-gamma-(5-phospho-L-glutamyl)-L-glutamate + NADPH + H+  (CCO-CYTOSOL)

3. RXN-15005, EC 2.7.2.8
   a [lysine-biosynthesis-protein LysW]-C-terminal-gamma-(L-glutamyl)-L-glutamate + ATP ⇌ a [lysine-biosynthesis-protein LysW]-C-terminal-gamma-(5-phospho-L-glutamyl)-L-glutamate + ADP  (CCO-CYTOSOL)